2751.0 (lanl/friendlyNets): Lysine biosynthesis
Organism: Carnobacterium maltaromaticum
13 reactions and 13 genes.
The model file names no subsystems; reactions are grouped by the subsystem or pathway that their identifiers have in BiGG, VMH, KEGG or MetaCyc, so a group may be only a fragment of its pathway.

reaction | equation | compartment | EC | gene rule | PMID
Acetyl-L,L-diaminopimelate aminotransferase | N-acetyl-LL-2,6-diaminopimelate + 2-Oxoglutarate <=> L-2-Acetamido-6-oxopimelate + L-Glutamate | cytosol | 2.6.1.- | WP_056999609.1 | -
N6-Acetyl-LL-2,6-diaminoheptanedioate amidohydrolase | H2O + N-acetyl-LL-2,6-diaminopimelate <=> Acetate + LL-2,6-Diaminopimelate | cytosol | 3.5.1.47 | QOS94_RS05740 | -
LL-2,6-Diaminoheptanedioate 2-epimerase | LL-2,6-Diaminopimelate <=> meso-2,6-Diaminopimelate | cytosol | 5.1.1.7 | WP_157455115.1 | -
UDP-N-acetylmuramoyl-L-alanyl-D-glutamate:(L)-meso-2,6-diaminoheptanedioate gamma-ligase (ADP-forming) | UDP-N-acetylmuramoyl-L-alanyl-D-glutamate + ATP + meso-2,6-Diaminopimelate => ADP + Phosphate + H+ + UDP-N-acetylmuramoyl-L-alanyl-D-gamma-glutamyl-meso-2-6-diaminopimelate | cytosol | 6.3.2.13 | WP_157454514.1 or WP_157455105.1 | -
UDP-N-acetylmuramoyl-L-alanyl-D-glutamyl-meso-2,6-diaminoheptanedioate:D-alanyl-D-alanine ligase(ADP-forming) | ATP + Ala-Ala + UDP-N-acetylmuramoyl-L-alanyl-D-gamma-glutamyl-meso-2-6-diaminopimelate => ADP + Phosphate + H+ + UDP-N-acetylmuramoyl-L-alanyl-D-glutamyl-6-carboxy-L-lysyl-D-alanyl- D-alanine | cytosol | 6.3.2.10, 6.3.2.15 | WP_157454766.1 | -
meso-2,6-diaminoheptanedioate carboxy-lyase (L-lysine-forming) | H+ + meso-2,6-Diaminopimelate => L-Lysine + CO2 | cytosol | 4.1.1.20 | WP_157455249.1 | -
N-Succinyl-LL-2,6-diaminoheptanedioate amidohydrolase | N-Succinyl-L-2,6-diaminopimelate + H2O <=> Succinate + LL-2,6-Diaminopimelate | cytosol | 3.5.1.18 | WP_157455062.1 or WP_157455884.1 or WP_157454645.1 | -
L-aspartate-4-semialdehyde hydro-lyase [adding pyruvate and cyclizing; (2S,4S)-4-hydroxy-2,3,4,5-tetrahydrodipicolinate-forming] | Pyruvate + L-Aspartate4-semialdehyde <=> (2S,4S)-4-Hydroxy-2,3,4,5-tetrahydrodipicolinate + H2O + H+ | cytosol | 4.3.3.7 | WP_015076173.1 | -
2,3,4,5-tetrahydrodipicolinate:NADP+ 4-oxidoreductase | H2O + NADP + tetrahydrodipicolinate <=> NADPH + H+ + (2S,4S)-4-Hydroxy-2,3,4,5-tetrahydrodipicolinate | cytosol | - | WP_157455256.1 | -
2,3,4,5-tetrahydrodipicolinate:NAD+ 4-oxidoreductase | H2O + NAD + tetrahydrodipicolinate <=> NADH + H+ + (2S,4S)-4-Hydroxy-2,3,4,5-tetrahydrodipicolinate | cytosol | 1.17.1.8 | WP_157455256.1 | -
rxn03012 | L-2-Amino-6-oxopimelate => H2O + H+ + tetrahydrodipicolinate | cytosol | 3.5.99.- | - | -
Acetyl-CoA:L-2,3,4,5-tetrahydrodipicolinate N2-acetyltransferase | tetrahydrodipicolinate + H2O + Acetyl-CoA => CoA + L-2-Acetamido-6-oxopimelate | cytosol | 2.3.1.89 | dapD | -
2,3,4,5-Tetrahydrodipicolinate:NADP+ oxidoreductase | NADP + tetrahydrodipicolinate <=> NADPH + H+ + Dihydrodipicolinate | cytosol | 1.3.1.26 | WP_157455256.1 | -